Metabolic pathways - Pyruvatibacter mobilis (part 3 of 6)
KEGG pathway pmob01100
Organism: Pyruvatibacter mobilis (Prokaryotes > Bacteria > Alphaproteobacteria > Pyruvatibacter)
The steps and any description are KEGG's general ones. This genome's genes are matched to them by orthology.

Assimilatory nitrate reduction, nitrate => ammonia (module M00531, complete in this genome)
2. Nitrite <=> Ammonia. Ammonia + 3 NAD+ + 2 H2O <=> Nitrite + 3 NADH + 3 H+ (R00787, EC 1.7.1.4). Catalysed by nitrite reductase [NAD(P)H] small subunit: nirD (HG718_12115); nitrite reductase [NAD(P)H] large subunit: HG718_12120. Alternatively: Ammonia + 3 NADP+ + 2 H2O <=> Nitrite + 3 NADPH + 3 H+ (R00789, EC 1.7.1.4). Catalysed by nitrite reductase [NAD(P)H] small subunit: nirD; nitrite reductase [NAD(P)H] large subunit: HG718_12120.

Phosphatidylcholine (PC) biosynthesis, PE => PC (module M00091, complete in this genome)
1. Phosphatidylethanolamine <=> Phosphatidyl-N-methylethanolamine. S-Adenosyl-L-methionine + Phosphatidylethanolamine <=> S-Adenosyl-L-homocysteine + Phosphatidyl-N-methylethanolamine (R02056, EC 2.1.1.17). Catalysed by phosphatidylethanolamine/phosphatidyl-N-methylethanolamine N-methyltransferase: HG718_15300.
2. Phosphatidyl-N-methylethanolamine <=> Phosphatidyl-N-dimethylethanolamine. S-Adenosyl-L-methionine + Phosphatidyl-N-methylethanolamine <=> S-Adenosyl-L-homocysteine + Phosphatidyl-N-dimethylethanolamine (R03424, EC 2.1.1.71). Catalysed by phosphatidylethanolamine/phosphatidyl-N-methylethanolamine N-methyltransferase: HG718_15300.
3. Phosphatidyl-N-dimethylethanolamine <=> Phosphatidylcholine. S-Adenosyl-L-methionine + Phosphatidyl-N-dimethylethanolamine <=> S-Adenosyl-L-homocysteine + Phosphatidylcholine (R01320, EC 2.1.1.71). Catalysed by phosphatidylethanolamine/phosphatidyl-N-methylethanolamine N-methyltransferase: HG718_15300.

Phosphatidylethanolamine (PE) biosynthesis, PA => PS => PE (module M00093, complete in this genome)
1. Phosphatidate <=> CDP-diacylglycerol. CTP + Phosphatidate <=> Diphosphate + CDP-diacylglycerol (R01799, EC 2.7.7.41). Catalysed by phosphatidate cytidylyltransferase: HG718_07575.
2. CDP-diacylglycerol <=> Phosphatidylserine. CDP-diacylglycerol + L-Serine <=> CMP + Phosphatidylserine (R01800, EC 2.7.8.8). Catalysed by CDP-diacylglycerol---serine O-phosphatidyltransferase: HG718_08525.
3. Phosphatidylserine <=> Phosphatidylethanolamine. Phosphatidylserine <=> Phosphatidylethanolamine + CO2 (R02055, EC 4.1.1.65). Catalysed by phosphatidylserine decarboxylase: HG718_08530.

Arginine biosynthesis, ornithine => arginine (module M00844, complete in this genome)
1. Carbamoyl phosphate + L-Ornithine <=> L-Citrulline. Carbamoyl phosphate + L-Ornithine <=> Orthophosphate + L-Citrulline (R01398, EC 2.1.3.3). Catalysed by ornithine carbamoyltransferase: argF (HG718_11540).
2. L-Citrulline + L-Aspartate <=> N-(L-Arginino)succinate. ATP + L-Citrulline + L-Aspartate <=> AMP + Diphosphate + N-(L-Arginino)succinate (R01954, EC 6.3.4.5). Catalysed by argininosuccinate synthase: HG718_14380.
3. N-(L-Arginino)succinate <=> L-Arginine + Fumarate. N-(L-Arginino)succinate <=> Fumarate + L-Arginine (R01086, EC 4.3.2.1). Catalysed by argininosuccinate lyase: argH (HG718_00275).

Cysteine biosynthesis, serine => cysteine (module M00021, complete in this genome)
1. L-Serine <=> O-Acetyl-L-serine. L-Serine + Acetyl-CoA <=> O-Acetyl-L-serine + CoA (R00586, EC 2.3.1.30). Catalysed by serine O-acetyltransferase: cysE (HG718_04360).
2. O-Acetyl-L-serine + Hydrogen sulfide <=> L-Cysteine. O-Acetyl-L-serine + Hydrogen sulfide <=> L-Cysteine + Acetate (R00897, EC 2.5.1.47). Catalysed by cysteine synthase: HG718_06310, cysK (HG718_13010).

Glutathione biosynthesis, glutamate => glutathione (module M00118, complete in this genome)
1. L-Glutamate <=> gamma-L-Glutamyl-L-cysteine. ATP + L-Glutamate + L-Cysteine <=> ADP + Orthophosphate + gamma-L-Glutamyl-L-cysteine (R00894, EC 6.3.2.2). Catalysed by glutamate---cysteine ligase: HG718_10280; glutamate---cysteine ligase / carboxylate-amine ligase: HG718_01750.
2. gamma-L-Glutamyl-L-cysteine <=> Glutathione. ATP + gamma-L-Glutamyl-L-cysteine + Glycine <=> ADP + Orthophosphate + Glutathione (R00497, EC 6.3.2.3). Catalysed by glutathione synthase: gshB (HG718_13295).

CAM (Crassulacean acid metabolism), light (module M00169, complete in this genome)
1. (S)-Malate <=> Pyruvate + CO2. (S)-Malate + NADP+ <=> Pyruvate + CO2 + NADPH + H+ (R00216, EC 1.1.1.40). Catalysed by malate dehydrogenase (oxaloacetate-decarboxylating)(NADP+): HG718_13275.
2. Pyruvate <=> Phosphoenolpyruvate. ATP + Pyruvate + Orthophosphate <=> AMP + Phosphoenolpyruvate + Diphosphate (R00206, EC 2.7.9.1). Catalysed by pyruvate, orthophosphate dikinase: HG718_09970.

UDP-GlcA/GalA biosynthesis, UDP-Glc => UDP-GlcA => UDP-GalA (module M00999, complete in this genome)
1. UDP-glucose <=> UDP-glucuronate. UDP-glucose + H2O + 2 NAD+ <=> UDP-glucuronate + 2 NADH + 2 H+ (R00286, EC 1.1.1.22). Catalysed by UDPglucose 6-dehydrogenase: HG718_01365.
2. UDP-glucuronate <=> UDP-D-galacturonate (R01385, EC 5.1.3.6). Catalysed by UDP-glucuronate 4-epimerase: HG718_00075.

Reductive pentose phosphate cycle (Calvin cycle) (module M00165, partly present)
1. CO2 + D-Ribulose 1,5-bisphosphate <=> 3-Phospho-D-glycerate. Reaction R00024. No gene is listed for this step.
2. 3-Phospho-D-glycerate <=> 3-Phospho-D-glyceroyl phosphate. Reaction R01512 (pgk), as in step 7 of module M00001.
3. 3-Phospho-D-glyceroyl phosphate <=> D-Glyceraldehyde 3-phosphate. Reaction R01061 (gap), as in step 6 of module M00001.
4. D-Glyceraldehyde 3-phosphate <=> Glycerone phosphate. Reaction R01015 (HG718_07460), as in step 5 of module M00001.
5. D-Glyceraldehyde 3-phosphate + Glycerone phosphate <=> D-Fructose 1,6-bisphosphate. Reaction R01068 (HG718_01965, HG718_03135), as in step 4 of module M00001.
6. D-Fructose 1,6-bisphosphate <=> D-Fructose 6-phosphate. Reaction R00762 (glpX), as in step 8 of module M00003.
7. D-Fructose 6-phosphate + D-Glyceraldehyde 3-phosphate <=> D-Erythrose 4-phosphate + D-Xylulose 5-phosphate. Reaction R01067 (tkt), as in step 1 of module M00007.
8. D-Erythrose 4-phosphate + Glycerone phosphate <=> Sedoheptulose 1,7-bisphosphate. Sedoheptulose 1,7-bisphosphate <=> Glycerone phosphate + D-Erythrose 4-phosphate (R01829, EC 4.1.2.13). Catalysed by fructose-bisphosphate aldolase, class I: HG718_01965; fructose-bisphosphate aldolase, class I: HG718_03135.
9. From the product of step 7: D-Erythrose 4-phosphate + D-Fructose 6-phosphate <=> Sedoheptulose 7-phosphate + D-Glyceraldehyde 3-phosphate. Reaction R08575 (fsa), as in step 2 of module M00007.
10. From the product of step 8: Sedoheptulose 1,7-bisphosphate <=> Sedoheptulose 7-phosphate. Sedoheptulose 1,7-bisphosphate + H2O <=> Sedoheptulose 7-phosphate + Orthophosphate (R01845, EC 3.1.3.11, 3.1.3.37). Catalysed by fructose-1,6-bisphosphatase II / sedoheptulose-1,7-bisphosphatase: glpX.
11. Sedoheptulose 7-phosphate + D-Glyceraldehyde 3-phosphate <=> D-Ribose 5-phosphate + D-Xylulose 5-phosphate. Reaction R01641 (tkt), as in step 3 of module M00007.
12. D-Ribose 5-phosphate <=> D-Ribulose 5-phosphate. Reaction R01056 (rpiA), as in step 5 of module M00007.
13. From the product of step 11: D-Xylulose 5-phosphate <=> D-Ribulose 5-phosphate. Reaction R01529 (HG718_14015), as in step 4 of module M00007.
14. D-Ribulose 5-phosphate <=> D-Ribulose 1,5-bisphosphate. Reaction R01523. No gene is listed for this step.

Tetrahydrofolate biosynthesis, GTP => THF (module M00126, partly present)
1. GTP <=> Formamidopyrimidine nucleoside triphosphate. Reaction R00428 (folE), as in step 1 of module M00988.
2. Formamidopyrimidine nucleoside triphosphate <=> 2,5-Diaminopyrimidine nucleoside triphosphate. Reaction R05046 (folE), as in step 2 of module M00988.
3. 2,5-Diaminopyrimidine nucleoside triphosphate <=> 2,5-Diamino-6-(5'-triphosphoryl-3',4'-trihydroxy-2'-oxopentyl)-amino-4-oxopyrimidine. Reaction R05048 (folE), as in step 3 of module M00988.
4. 2,5-Diamino-6-(5'-triphosphoryl-3',4'-trihydroxy-2'-oxopentyl)-amino-4-oxopyrimidine <=> 7,8-Dihydroneopterin 3'-triphosphate. Reaction R04639 (folE), as in step 4 of module M00988.
5. 7,8-Dihydroneopterin 3'-triphosphate <=> Dihydroneopterin phosphate. Reaction R04638. No gene is listed for this step.
6. Dihydroneopterin phosphate <=> 7,8-Dihydroneopterin. Reaction R04621. No gene is listed for this step.
7. 7,8-Dihydroneopterin <=> 6-(Hydroxymethyl)-7,8-dihydropterin. 7,8-Dihydroneopterin <=> Glycolaldehyde + 6-(Hydroxymethyl)-7,8-dihydropterin (R03504, EC 4.1.2.25). Catalysed by 7,8-dihydroneopterin aldolase/epimerase/oxygenase: folB (HG718_02820).
8. 6-(Hydroxymethyl)-7,8-dihydropterin <=> 6-Hydroxymethyl-7,8-dihydropterin diphosphate. ATP + 6-(Hydroxymethyl)-7,8-dihydropterin <=> AMP + 6-Hydroxymethyl-7,8-dihydropterin diphosphate (R03503, EC 2.7.6.3). Catalysed by 2-amino-4-hydroxy-6-hydroxymethyldihydropteridine diphosphokinase: folK (HG718_05665).
9. From the product of step 7: 6-(Hydroxymethyl)-7,8-dihydropterin <=> Dihydropteroate. 6-(Hydroxymethyl)-7,8-dihydropterin + 4-Aminobenzoate <=> Dihydropteroate + H2O (R03066, EC 2.5.1.15). Catalysed by dihydropteroate synthase type 2: folP (HG718_02075).
10. From the product of step 8: 6-Hydroxymethyl-7,8-dihydropterin diphosphate <=> Dihydropteroate. 6-Hydroxymethyl-7,8-dihydropterin diphosphate + 4-Aminobenzoate <=> Diphosphate + Dihydropteroate (R03067, EC 2.5.1.15). Catalysed by dihydropteroate synthase type 2: folP.
11. Dihydropteroate <=> Dihydrofolate. ATP + Dihydropteroate + L-Glutamate <=> ADP + Orthophosphate + Dihydrofolate (R02237, EC 6.3.2.12, 6.3.2.17). Catalysed by dihydrofolate synthase / folylpolyglutamate synthase: HG718_12020.
12. Dihydrofolate <=> Tetrahydrofolate. Tetrahydrofolate + NAD+ <=> Dihydrofolate + NADH + H+ (R00936, EC 1.5.1.3). Catalysed by dihydrofolate reductase: HG718_03385. Alternatively: Tetrahydrofolate + NADP+ <=> Dihydrofolate + NADPH + H+ (R00939, EC 1.5.1.3). Catalysed by dihydrofolate reductase: HG718_03385.

Reductive citrate cycle (Arnon-Buchanan cycle) (module M00173, partly present)
1. Acetyl-CoA <=> Pyruvate. Reaction R01196 or R10866. No gene is listed for this step.
2. Pyruvate <=> Phosphoenolpyruvate. ATP + Pyruvate + H2O <=> AMP + Phosphoenolpyruvate + Orthophosphate (R00199, EC 2.7.9.2). Catalysed by pyruvate, water dikinase: ppsA (HG718_10790). Alternatively: Reaction R00206 (HG718_09970), as in step 2 of module M00169.
3. Phosphoenolpyruvate <=> Oxaloacetate. Reaction R00345. No gene is listed for this step.
* Alternative to steps 2-3: Pyruvate <=> Oxaloacetate. ATP + Pyruvate + HCO3- <=> ADP + Orthophosphate + Oxaloacetate (R00344, EC 6.4.1.1). Catalysed by pyruvate carboxylase: HG718_10740.
4. Oxaloacetate <=> (S)-Malate. Reaction R00342 (mdh), as in step 10 of module M00009.
5. (S)-Malate <=> Fumarate. Reaction R01082 (fumC), as in step 9 of module M00009.
6. Fumarate <=> Succinate. Reaction R02164 (HG718_14805, HG718_14810, sdhC, sdhD), as in step 8 of module M00009.
7. Succinate <=> Succinyl-CoA. Reaction R00405 (sucD, sucC), as in step 7 of module M00009.
8. Succinyl-CoA <=> 2-Oxoglutarate. Reaction R01197. No gene is listed for this step.
9. 2-Oxoglutarate <=> Isocitrate. Reaction R00267 (HG718_04130, HG718_15455), as in step 3 of module M00009.
10. Isocitrate <=> cis-Aconitate. Reaction R01900 (acnA), as in step 2 of module M00009.
11. cis-Aconitate <=> Citrate. Reaction R01325 (acnA), as in step 2 of module M00009.
12. Citrate <=> (3S)-Citryl-CoA. Reaction R01322. No gene is listed for this step.
13. (3S)-Citryl-CoA <=> Oxaloacetate + Acetyl-CoA. Reaction R00354. No gene is listed for this step.

Histidine biosynthesis, PRPP => histidine (module M00026, partly present)
1. 5-Phospho-alpha-D-ribose 1-diphosphate <=> 1-(5-Phospho-D-ribosyl)-ATP. 1-(5-Phospho-D-ribosyl)-ATP + Diphosphate <=> ATP + 5-Phospho-alpha-D-ribose 1-diphosphate (R01071, EC 2.4.2.17). Catalysed by ATP phosphoribosyltransferase: HG718_10585; ATP phosphoribosyltransferase regulatory subunit: HG718_10590.
2. 1-(5-Phospho-D-ribosyl)-ATP <=> Phosphoribosyl-AMP. 1-(5-Phospho-D-ribosyl)-ATP + H2O <=> Phosphoribosyl-AMP + Diphosphate (R04035, EC 3.6.1.31). Catalysed by phosphoribosyl-ATP pyrophosphohydrolase: HG718_13420.
3. Phosphoribosyl-AMP <=> 5-(5-Phospho-D-ribosylaminoformimino)-1-(5-phosphoribosyl)-imidazole-4-carboxamide. Phosphoribosyl-AMP + H2O <=> 5-(5-Phospho-D-ribosylaminoformimino)-1-(5-phosphoribosyl)-imidazole-4-carboxamide (R04037, EC 3.5.4.19). Catalysed by phosphoribosyl-AMP cyclohydrolase: hisI (HG718_04610).
4. 5-(5-Phospho-D-ribosylaminoformimino)-1-(5-phosphoribosyl)-imidazole-4-carboxamide <=> N-(5'-Phospho-D-1'-ribulosylformimino)-5-amino-1-(5''-phospho-D-ribosyl)-4-imidazolecarboxamide (R04640, EC 5.3.1.16). Catalysed by phosphoribosylformimino-5-aminoimidazole carboxamide ribotide isomerase: hisA (HG718_13440).
5. N-(5'-Phospho-D-1'-ribulosylformimino)-5-amino-1-(5''-phospho-D-ribosyl)-4-imidazolecarboxamide <=> D-erythro-1-(Imidazol-4-yl)glycerol 3-phosphate. N-(5'-Phospho-D-1'-ribulosylformimino)-5-amino-1-(5''-phospho-D-ribosyl)-4-imidazolecarboxamide + L-Glutamine <=> D-erythro-1-(Imidazol-4-yl)glycerol 3-phosphate + 1-(5'-Phosphoribosyl)-5-amino-4-imidazolecarboxamide + L-Glutamate (R04558, EC 4.3.2.10). Catalysed by imidazole glycerol-phosphate synthase subunit HisF: hisF (HG718_13430), hisF (HG718_15495); imidazole glycerol-phosphate synthase subunit HisH: hisH (HG718_13445), hisH (HG718_15500).
6. D-erythro-1-(Imidazol-4-yl)glycerol 3-phosphate <=> 3-(Imidazol-4-yl)-2-oxopropyl phosphate. D-erythro-1-(Imidazol-4-yl)glycerol 3-phosphate <=> 3-(Imidazol-4-yl)-2-oxopropyl phosphate + H2O (R03457, EC 4.2.1.19). Catalysed by imidazoleglycerol-phosphate dehydratase: hisB (HG718_13450).
7. 3-(Imidazol-4-yl)-2-oxopropyl phosphate <=> L-Histidinol phosphate. L-Histidinol phosphate + 2-Oxoglutarate <=> 3-(Imidazol-4-yl)-2-oxopropyl phosphate + L-Glutamate (R03243, EC 2.6.1.9). Catalysed by histidinol-phosphate aminotransferase: HG718_00215.
8. L-Histidinol phosphate <=> L-Histidinol. Reaction R03013. No gene is listed for this step.
9. L-Histidinol <=> L-Histidinal. L-Histidinol + NAD+ <=> L-Histidinal + NADH + H+ (R03012, EC 1.1.1.23). Catalysed by histidinol dehydrogenase: hisD (HG718_10940).
10. L-Histidinal <=> L-Histidine. L-Histidinal + H2O + NAD+ <=> L-Histidine + NADH + H+ (R01163, EC 1.1.1.23). Catalysed by histidinol dehydrogenase: hisD.

KDO2-lipid A biosynthesis, Raetz pathway, LpxL-LpxM type (module M00060, partly present)
1. UDP-N-acetyl-alpha-D-glucosamine <=> UDP-3-O-(3-hydroxytetradecanoyl)-N-acetylglucosamine. (3R)-3-Hydroxytetradecanoyl-[acyl-carrier protein] + UDP-N-acetyl-alpha-D-glucosamine <=> Acyl-carrier protein + UDP-3-O-(3-hydroxytetradecanoyl)-N-acetylglucosamine (R04567, EC 2.3.1.129). Catalysed by UDP-N-acetylglucosamine acyltransferase: lpxA (HG718_07540).
2. UDP-3-O-(3-hydroxytetradecanoyl)-N-acetylglucosamine <=> UDP-3-O-(3-hydroxytetradecanoyl)-D-glucosamine. UDP-3-O-(3-hydroxytetradecanoyl)-N-acetylglucosamine + H2O <=> UDP-3-O-(3-hydroxytetradecanoyl)-D-glucosamine + Acetate (R04587, EC 3.5.1.108). Catalysed by UDP-3-O-[3-hydroxymyristoyl] N-acetylglucosamine deacetylase: HG718_03280.
3. UDP-3-O-(3-hydroxytetradecanoyl)-D-glucosamine <=> UDP-2,3-bis(3-hydroxytetradecanoyl)glucosamine. UDP-3-O-(3-hydroxytetradecanoyl)-D-glucosamine + (3R)-3-Hydroxytetradecanoyl-[acyl-carrier protein] <=> UDP-2,3-bis(3-hydroxytetradecanoyl)glucosamine + Acyl-carrier protein (R04550, EC 2.3.1.191). Catalysed by UDP-3-O-[3-hydroxymyristoyl] glucosamine N-acyltransferase: lpxD (HG718_07550).
4. UDP-2,3-bis(3-hydroxytetradecanoyl)glucosamine <=> Lipid X. UDP-2,3-bis(3-hydroxytetradecanoyl)glucosamine + H2O <=> UMP + Lipid X (R04549, EC 3.6.1.54). Catalysed by UDP-2,3-diacylglucosamine hydrolase: lpxI (HG718_07535).
5. UDP-2,3-bis(3-hydroxytetradecanoyl)glucosamine + Lipid X <=> Lipid A disaccharide. UDP-2,3-bis(3-hydroxytetradecanoyl)glucosamine + Lipid X <=> UDP + Lipid A disaccharide (R04606, EC 2.4.1.182). Catalysed by lipid-A-disaccharide synthase: lpxB (HG718_07530).
6. Lipid A disaccharide <=> 2,3,2'3'-Tetrakis(3-hydroxytetradecanoyl)-D-glucosaminyl-1,6-beta-D-glucosamine 1,4'-bisphosphate. ATP + Lipid A disaccharide <=> ADP + 2,3,2'3'-Tetrakis(3-hydroxytetradecanoyl)-D-glucosaminyl-1,6-beta-D-glucosamine 1,4'-bisphosphate (R04657, EC 2.7.1.130). Catalysed by tetraacyldisaccharide 4'-kinase: HG718_10350.
7. 2,3,2'3'-Tetrakis(3-hydroxytetradecanoyl)-D-glucosaminyl-1,6-beta-D-glucosamine 1,4'-bisphosphate <=> 3-Deoxy-D-manno-octulosonyl-lipid IV(A). 2,3,2'3'-Tetrakis(3-hydroxytetradecanoyl)-D-glucosaminyl-1,6-beta-D-glucosamine 1,4'-bisphosphate + CMP-3-deoxy-D-manno-octulosonate <=> 3-Deoxy-D-manno-octulosonyl-lipid IV(A) + CMP (R04658, EC 2.4.99.12). Catalysed by 3-deoxy-D-manno-octulosonic-acid transferase: HG718_10345.
8. 3-Deoxy-D-manno-octulosonyl-lipid IV(A) <=> KDO2-lipid IVA. 3-Deoxy-D-manno-octulosonyl-lipid IV(A) + CMP-3-deoxy-D-manno-octulosonate <=> KDO2-lipid IVA + CMP (R05074, EC 2.4.99.13). Catalysed by 3-deoxy-D-manno-octulosonic-acid transferase: HG718_10345.
9. KDO2-lipid IVA <=> Lauroyl-KDO2-lipid IV(A). Dodecanoyl-[acyl-carrier protein] + KDO2-lipid IVA <=> Lauroyl-KDO2-lipid IV(A) + Acyl-carrier protein (R05146, EC 2.3.1.241). Catalysed by Kdo2-lipid IVA lauroyltransferase/acyltransferase: HG718_10355.
10. Lauroyl-KDO2-lipid IV(A) <=> KDO2-lipid A. Reaction R05075. No gene is listed for this step.

Methionine biosynthesis, aspartate => homoserine => methionine (module M00017, partly present)
1. L-Aspartate <=> 4-Phospho-L-aspartate. Reaction R00480 (HG718_01070), as in step 1 of module M00016.
2. 4-Phospho-L-aspartate <=> L-Aspartate 4-semialdehyde. Reaction R02291 (HG718_14750), as in step 2 of module M00016.
3. L-Aspartate 4-semialdehyde <=> L-Homoserine. Reaction R01773 (HG718_06070), as in step 3 of module M00018. Alternatively: Reaction R01775 (HG718_06070), as in step 3 of module M00018.
4. L-Homoserine <=> O-Succinyl-L-homoserine. Succinyl-CoA + L-Homoserine <=> CoA + O-Succinyl-L-homoserine (R01777, EC 2.3.1.46). Catalysed by homoserine O-acetyltransferase/O-succinyltransferase: HG718_00205.
5. O-Succinyl-L-homoserine <=> L-Cystathionine. Reaction R03260. No gene is listed for this step.
6. From the product of step 3: L-Homoserine <=> O-Phospho-L-homoserine. Reaction R01771 (HG718_10175), as in step 4 of module M00018.
7. O-Phospho-L-homoserine <=> L-Cystathionine. Reaction R13363. No gene is listed for this step.
8. L-Cystathionine <=> L-Homocysteine. L-Cystathionine + H2O <=> L-Homocysteine + Ammonia + Pyruvate (R01286, EC 4.4.1.13). Catalysed by cysteine-S-conjugate beta-lyase: metC (HG718_06275).
9. L-Homocysteine <=> L-Methionine. 5-Methyltetrahydrofolate + L-Homocysteine <=> Tetrahydrofolate + L-Methionine (R00946, EC 2.1.1.13). Catalysed by 5-methyltetrahydrofolate--homocysteine methyltransferase: HG718_03625, metH (HG718_03630). Alternatively: 5-Methyltetrahydropteroyltri-L-glutamate + L-Homocysteine <=> Tetrahydropteroyltri-L-glutamate + L-Methionine (R04405, EC 2.1.1.14). Catalysed by 5-methyltetrahydropteroyltriglutamate--homocysteine methyltransferase: metE (HG718_02465).

Heme biosynthesis, plants and bacteria, glutamate => heme (module M00121, partly present)
1. L-Glutamate <=> L-Glutamyl-tRNA(Glu). tRNA(Glu) + L-Glutamate + ATP <=> L-Glutamyl-tRNA(Glu) + Diphosphate + AMP (R05578, EC 6.1.1.17). Catalysed by glutamyl-tRNA synthetase: HG718_07520, HG718_08565.
2. L-Glutamyl-tRNA(Glu) <=> (S)-4-Amino-5-oxopentanoate. Reaction R04109. No gene is listed for this step.
3. (S)-4-Amino-5-oxopentanoate <=> 5-Aminolevulinate. 5-Aminolevulinate <=> (S)-4-Amino-5-oxopentanoate (R02272, EC 5.4.3.8). Catalysed by glutamate-1-semialdehyde 2,1-aminomutase: HG718_12760.
4. 5-Aminolevulinate <=> Porphobilinogen. 2 5-Aminolevulinate <=> Porphobilinogen + 2 H2O (R00036, EC 4.2.1.24). Catalysed by porphobilinogen synthase: hemB (HG718_05795).
5. Porphobilinogen <=> Hydroxymethylbilane. 4 Porphobilinogen + H2O <=> Hydroxymethylbilane + 4 Ammonia (R00084, EC 2.5.1.61). Catalysed by hydroxymethylbilane synthase: hemC (HG718_14125).
6. Hydroxymethylbilane <=> Uroporphyrinogen III. Hydroxymethylbilane <=> Uroporphyrinogen III + H2O (R03165, EC 4.2.1.75). Catalysed by uroporphyrinogen-III synthase: HG718_14130.
7. Uroporphyrinogen III <=> Coproporphyrinogen III. Uroporphyrinogen III <=> Coproporphyrinogen III + 4 CO2 (R03197, EC 4.1.1.37). Catalysed by uroporphyrinogen decarboxylase: HG718_13520.
8. Coproporphyrinogen III <=> Protoporphyrinogen IX. Coproporphyrinogen III + Oxygen <=> Protoporphyrinogen IX + 2 CO2 + 2 H2O (R03220, EC 1.3.3.3). Catalysed by coproporphyrinogen III oxidase: hemF (HG718_02655).
9. Protoporphyrinogen IX <=> Protoporphyrin. Protoporphyrinogen IX + 3 Acceptor <=> Protoporphyrin + 3 Reduced acceptor (R12605, EC 1.3.99.-). Catalysed by protoporphyrinogen IX oxidase: hemJ (HG718_13530).
10. Protoporphyrin <=> Heme. Protoporphyrin + Fe2+ <=> Heme + 2 H+ (R00310, EC 4.98.1.1). Catalysed by protoporphyrin/coproporphyrin ferrochelatase: hemH (HG718_13525).

Riboflavin biosynthesis, plants and bacteria, GTP => riboflavin/FMN/FAD (module M00125, partly present)
1. GTP <=> 2,5-Diamino-6-(5-phospho-D-ribosylamino)pyrimidin-4(3H)-one. GTP + 4 H2O <=> Formate + 2,5-Diamino-6-(5-phospho-D-ribosylamino)pyrimidin-4(3H)-one + 2 Orthophosphate (R00425, EC 3.5.4.25). Catalysed by 3,4-dihydroxy 2-butanone 4-phosphate synthase / GTP cyclohydrolase II: ribB (HG718_05885).
2. 2,5-Diamino-6-(5-phospho-D-ribosylamino)pyrimidin-4(3H)-one <=> 5-Amino-6-(5'-phosphoribosylamino)uracil. 2,5-Diamino-6-(5-phospho-D-ribosylamino)pyrimidin-4(3H)-one + H2O <=> 5-Amino-6-(5'-phosphoribosylamino)uracil + Ammonia (R03459, EC 3.5.4.26). Catalysed by diaminohydroxyphosphoribosylaminopyrimidine deaminase / 5-amino-6-(5-phosphoribosylamino)uracil reductase: ribD (HG718_05875).
3. 5-Amino-6-(5'-phosphoribosylamino)uracil <=> 5-Amino-6-(5'-phospho-D-ribitylamino)uracil. 5-Amino-6-(5'-phospho-D-ribitylamino)uracil + NADP+ <=> 5-Amino-6-(5'-phosphoribosylamino)uracil + NADPH + H+ (R03458, EC 1.1.1.193). Catalysed by diaminohydroxyphosphoribosylaminopyrimidine deaminase / 5-amino-6-(5-phosphoribosylamino)uracil reductase: ribD.
4. 5-Amino-6-(5'-phospho-D-ribitylamino)uracil <=> 5-Amino-6-(1-D-ribitylamino)uracil. Reaction R07280. No gene is listed for this step.
5. New starting compound: D-Ribulose 5-phosphate <=> L-3,4-Dihydroxybutan-2-one 4-phosphate. D-Ribulose 5-phosphate <=> L-3,4-Dihydroxybutan-2-one 4-phosphate + Formate (R07281, EC 4.1.99.12). Catalysed by 3,4-dihydroxy 2-butanone 4-phosphate synthase / GTP cyclohydrolase II: ribB.
6. 5-Amino-6-(1-D-ribitylamino)uracil + L-3,4-Dihydroxybutan-2-one 4-phosphate <=> 6,7-Dimethyl-8-(D-ribityl)lumazine. 5-Amino-6-(1-D-ribitylamino)uracil + L-3,4-Dihydroxybutan-2-one 4-phosphate <=> 6,7-Dimethyl-8-(D-ribityl)lumazine + 2 H2O + Orthophosphate (R04457, EC 2.5.1.78). Catalysed by 6,7-dimethyl-8-ribityllumazine synthase: HG718_05890.
7. 6,7-Dimethyl-8-(D-ribityl)lumazine <=> Riboflavin. 2 6,7-Dimethyl-8-(D-ribityl)lumazine <=> Riboflavin + 5-Amino-6-(1-D-ribitylamino)uracil (R00066, EC 2.5.1.9). Catalysed by riboflavin synthase: HG718_05880.
8. Riboflavin <=> FMN. ATP + Riboflavin <=> ADP + FMN (R00549, EC 2.7.1.26). Catalysed by riboflavin kinase / FMN adenylyltransferase: HG718_10470.
9. FMN <=> FAD. ATP + FMN <=> Diphosphate + FAD (R00161, EC 2.7.7.2). Catalysed by riboflavin kinase / FMN adenylyltransferase: HG718_10470.

C5 isoprenoid biosynthesis, non-mevalonate pathway (module M00096, partly present)
1. D-Glyceraldehyde 3-phosphate + Pyruvate <=> 1-Deoxy-D-xylulose 5-phosphate. Pyruvate + D-Glyceraldehyde 3-phosphate <=> 1-Deoxy-D-xylulose 5-phosphate + CO2 (R05636, EC 2.2.1.7). Catalysed by 1-deoxy-D-xylulose-5-phosphate synthase: HG718_04935, HG718_09745.
2. 1-Deoxy-D-xylulose 5-phosphate <=> 2-C-Methyl-D-erythritol 4-phosphate. 2-C-Methyl-D-erythritol 4-phosphate + NADP+ <=> 1-Deoxy-D-xylulose 5-phosphate + NADPH + H+ (R05688, EC 1.1.1.267). Catalysed by 1-deoxy-D-xylulose-5-phosphate reductoisomerase: HG718_07570.
3. 2-C-Methyl-D-erythritol 4-phosphate <=> 4-(Cytidine 5'-diphospho)-2-C-methyl-D-erythritol. 2-C-Methyl-D-erythritol 4-phosphate + CTP <=> 4-(Cytidine 5'-diphospho)-2-C-methyl-D-erythritol + Diphosphate (R05633, EC 2.7.7.60). Catalysed by 2-C-methyl-D-erythritol 4-phosphate cytidylyltransferase / 2-C-methyl-D-erythritol 2,4-cyclodiphosphate synthase: HG718_07285.
4. 4-(Cytidine 5'-diphospho)-2-C-methyl-D-erythritol <=> 2-Phospho-4-(cytidine 5'-diphospho)-2-C-methyl-D-erythritol. 4-(Cytidine 5'-diphospho)-2-C-methyl-D-erythritol + ATP <=> 2-Phospho-4-(cytidine 5'-diphospho)-2-C-methyl-D-erythritol + ADP (R05634, EC 2.7.1.148). Catalysed by 4-diphosphocytidyl-2-C-methyl-D-erythritol kinase: HG718_10015.
5. 2-Phospho-4-(cytidine 5'-diphospho)-2-C-methyl-D-erythritol <=> 2-C-Methyl-D-erythritol 2,4-cyclodiphosphate. 2-Phospho-4-(cytidine 5'-diphospho)-2-C-methyl-D-erythritol <=> 2-C-Methyl-D-erythritol 2,4-cyclodiphosphate + CMP (R05637, EC 4.6.1.12). Catalysed by 2-C-methyl-D-erythritol 4-phosphate cytidylyltransferase / 2-C-methyl-D-erythritol 2,4-cyclodiphosphate synthase: HG718_07285.
6. 2-C-Methyl-D-erythritol 2,4-cyclodiphosphate <=> 1-Hydroxy-2-methyl-2-butenyl 4-diphosphate. 2-C-Methyl-D-erythritol 2,4-cyclodiphosphate + 2 Reduced ferredoxin <=> 1-Hydroxy-2-methyl-2-butenyl 4-diphosphate + H2O + 2 Oxidized ferredoxin (R08689, EC 1.17.7.1). Catalysed by (E)-4-hydroxy-3-methylbut-2-enyl-diphosphate synthase: ispG (HG718_04925). Alternatively: 1-Hydroxy-2-methyl-2-butenyl 4-diphosphate + H2O + Oxidized flavodoxin <=> 2-C-Methyl-D-erythritol 2,4-cyclodiphosphate + Reduced flavodoxin (R10859, EC 1.17.7.3). Catalysed by (E)-4-hydroxy-3-methylbut-2-enyl-diphosphate synthase: ispG.
7. 1-Hydroxy-2-methyl-2-butenyl 4-diphosphate <=> Isopentenyl diphosphate. 1-Hydroxy-2-methyl-2-butenyl 4-diphosphate + 2 Reduced ferredoxin + 2 H+ <=> Isopentenyl diphosphate + 2 Oxidized ferredoxin + H2O (R05884, EC 1.17.7.4). Catalysed by 4-hydroxy-3-methylbut-2-en-1-yl diphosphate reductase: ispH (HG718_04920), ispH (HG718_10170).
8. Isopentenyl diphosphate <=> Dimethylallyl diphosphate. Reaction R01123. No gene is listed for this step.

Pimeloyl-ACP biosynthesis, BioC-BioH pathway, malonyl-ACP => pimeloyl-ACP (module M00572, partly present)
1. Malonyl-[acyl-carrier protein] <=> Malonyl-[acp] methyl ester. Reaction R09543. No gene is listed for this step.
2. Malonyl-[acp] methyl ester <=> 3-Ketoglutaryl-[acp] methyl ester. Malonyl-[acp] methyl ester + Malonyl-[acyl-carrier protein] <=> 3-Ketoglutaryl-[acp] methyl ester + CO2 + Acyl-carrier protein (R10115, EC 2.3.1.179, 2.3.1.41). Catalysed by 3-oxoacyl-[acyl-carrier-protein] synthase I: fabB; 3-oxoacyl-[acyl-carrier-protein] synthase II: fabF.
3. 3-Ketoglutaryl-[acp] methyl ester <=> 3-Hydroxyglutaryl-[acp] methyl ester. 3-Ketoglutaryl-[acp] methyl ester + NADPH + H+ <=> 3-Hydroxyglutaryl-[acp] methyl ester + NADP+ (R10116, EC 1.1.1.100). Catalysed by 3-oxoacyl-[acyl-carrier protein] reductase: HG718_04335, fabG, HG718_08995, HG718_10890, HG718_12205.
4. 3-Hydroxyglutaryl-[acp] methyl ester <=> Enoylglutaryl-[acp] methyl ester. 3-Hydroxyglutaryl-[acp] methyl ester <=> Enoylglutaryl-[acp] methyl ester + H2O (R10117, EC 4.2.1.59). Catalysed by 3-hydroxyacyl-[acyl-carrier-protein] dehydratase: fabZ.
5. Enoylglutaryl-[acp] methyl ester <=> Glutaryl-[acp] methyl ester. Enoylglutaryl-[acp] methyl ester + NADPH + H+ <=> Glutaryl-[acp] methyl ester + NADP+ (R10118, EC 1.3.1.10). Catalysed by enoyl-[acyl-carrier protein] reductase I: fabI.
6. Glutaryl-[acp] methyl ester <=> 3-Ketopimeloyl-[acp] methyl ester. Glutaryl-[acp] methyl ester + Malonyl-[acyl-carrier protein] <=> 3-Ketopimeloyl-[acp] methyl ester + CO2 + Acyl-carrier protein (R10119, EC 2.3.1.179, 2.3.1.41). Catalysed by 3-oxoacyl-[acyl-carrier-protein] synthase I: fabB; 3-oxoacyl-[acyl-carrier-protein] synthase II: fabF.
7. 3-Ketopimeloyl-[acp] methyl ester <=> 3-Hydroxypimeloyl-[acp] methyl ester. 3-Ketopimeloyl-[acp] methyl ester + NADPH + H+ <=> 3-Hydroxypimeloyl-[acp] methyl ester + NADP+ (R10120, EC 1.1.1.100). Catalysed by 3-oxoacyl-[acyl-carrier protein] reductase: HG718_04335, fabG, HG718_08995, HG718_10890, HG718_12205.
8. 3-Hydroxypimeloyl-[acp] methyl ester <=> Enoylpimeloyl-[acp] methyl ester. 3-Hydroxypimeloyl-[acp] methyl ester <=> Enoylpimeloyl-[acp] methyl ester + H2O (R10121, EC 4.2.1.59). Catalysed by 3-hydroxyacyl-[acyl-carrier-protein] dehydratase: fabZ.
9. Enoylpimeloyl-[acp] methyl ester <=> Pimeloyl-[acyl-carrier protein] methyl ester. Enoylpimeloyl-[acp] methyl ester + NADPH + H+ <=> Pimeloyl-[acyl-carrier protein] methyl ester + NADP+ (R10122, EC 1.3.1.10). Catalysed by enoyl-[acyl-carrier protein] reductase I: fabI.
10. Pimeloyl-[acyl-carrier protein] methyl ester <=> Pimeloyl-[acyl-carrier protein]. Reaction R09725. No gene is listed for this step.

Siroheme biosynthesis, glutamyl-tRNA => siroheme (module M00846, partly present)
1. L-Glutamyl-tRNA(Glu) <=> (S)-4-Amino-5-oxopentanoate. Reaction R04109. No gene is listed for this step.
2. (S)-4-Amino-5-oxopentanoate <=> 5-Aminolevulinate. Reaction R02272 (HG718_12760), as in step 3 of module M00121.
3. 5-Aminolevulinate <=> Porphobilinogen. Reaction R00036 (hemB), as in step 4 of module M00121.
4. Porphobilinogen <=> Hydroxymethylbilane. Reaction R00084 (hemC), as in step 5 of module M00121.
5. Hydroxymethylbilane <=> Uroporphyrinogen III. Reaction R03165 (HG718_14130), as in step 6 of module M00121.
6. Uroporphyrinogen III <=> Precorrin 2. 2 S-Adenosyl-L-methionine + Uroporphyrinogen III <=> 2 S-Adenosyl-L-homocysteine + Precorrin 2 (R03194, EC 2.1.1.107). Catalysed by uroporphyrin-III C-methyltransferase / precorrin-2 dehydrogenase / sirohydrochlorin ferrochelatase: cobA (HG718_12105); uroporphyrin-III C-methyltransferase: cobA (HG718_08725).
7. Precorrin 2 <=> Sirohydrochlorin. Precorrin 2 + NAD+ <=> Sirohydrochlorin + NADH + H+ (R03947, EC 1.3.1.76). Catalysed by uroporphyrin-III C-methyltransferase / precorrin-2 dehydrogenase / sirohydrochlorin ferrochelatase: cobA; precorrin-2 dehydrogenase: HG718_05240.
8. Sirohydrochlorin <=> Siroheme. Siroheme + 2 H+ <=> Fe2+ + Sirohydrochlorin (R02864, EC 4.99.1.4). Catalysed by uroporphyrin-III C-methyltransferase / precorrin-2 dehydrogenase / sirohydrochlorin ferrochelatase: cobA.

De novo pyrimidine biosynthesis, glutamine (+ PRPP) => UMP (module M00051, partly present)
1. L-Glutamine <=> Carbamoyl phosphate. 2 ATP + L-Glutamine + HCO3- + H2O <=> 2 ADP + Orthophosphate + L-Glutamate + Carbamoyl phosphate (R00575, EC 6.3.5.5). Catalysed by carbamoyl-phosphate synthase large subunit: carB (HG718_03000); carbamoyl-phosphate synthase small subunit: carA (HG718_03015).
2. Carbamoyl phosphate <=> N-Carbamoyl-L-aspartate. Carbamoyl phosphate + L-Aspartate <=> Orthophosphate + N-Carbamoyl-L-aspartate (R01397, EC 2.1.3.2). Catalysed by aspartate carbamoyltransferase catalytic subunit: HG718_05480.
3. N-Carbamoyl-L-aspartate <=> (S)-Dihydroorotate. (S)-Dihydroorotate + H2O <=> N-Carbamoyl-L-aspartate (R01993, EC 3.5.2.3). Catalysed by dihydroorotase: pyrC (HG718_05475), pyrC (HG718_10810).
4. (S)-Dihydroorotate <=> Orotate. (S)-Dihydroorotate + Quinone <=> Orotate + Hydroquinone (R01868, EC 1.3.5.2). Catalysed by dihydroorotate dehydrogenase: HG718_11390.
5. Orotate + 5-Phospho-alpha-D-ribose 1-diphosphate <=> Orotidine 5'-phosphate. Orotidine 5'-phosphate + Diphosphate <=> Orotate + 5-Phospho-alpha-D-ribose 1-diphosphate (R01870, EC 2.4.2.10). Catalysed by orotate phosphoribosyltransferase: HG718_05680.
6. Orotidine 5'-phosphate <=> UMP. Orotidine 5'-phosphate <=> UMP + CO2 (R00965, EC 4.1.1.23). Catalysed by orotidine-5'-phosphate decarboxylase: pyrF (HG718_12045).

Ubiquinone biosynthesis, prokaryotes, chorismate (+ polyprenyl-PP) => ubiquinol (module M00117, partly present)
1. Chorismate <=> 4-Hydroxybenzoate. Reaction R01302. No gene is listed for this step.
2. 4-Hydroxybenzoate + all-trans-Polyprenyl diphosphate <=> 4-Hydroxy-3-polyprenylbenzoate. all-trans-Polyprenyl diphosphate + 4-Hydroxybenzoate <=> 4-Hydroxy-3-polyprenylbenzoate + Diphosphate (R05000, EC 2.5.1.39). Catalysed by 4-hydroxybenzoate polyprenyltransferase: HG718_10290.
3. 4-Hydroxy-3-polyprenylbenzoate <=> 2-Polyprenylphenol. Reaction R04985. No gene is listed for this step.
4. 2-Polyprenylphenol <=> 2-Polyprenyl-6-hydroxyphenol. Reaction R08768. No gene is listed for this step.
5. 2-Polyprenyl-6-hydroxyphenol <=> 2-Polyprenyl-6-methoxyphenol. 2-Polyprenyl-6-hydroxyphenol + S-Adenosyl-L-methionine <=> 2-Polyprenyl-6-methoxyphenol + S-Adenosyl-L-homocysteine (R08769, EC 2.1.1.222). Catalysed by 2-polyprenyl-6-hydroxyphenyl methylase / 3-demethylubiquinone-9 3-methyltransferase: ubiG (HG718_01065).
6. 2-Polyprenyl-6-methoxyphenol <=> 2-Methoxy-6-all-trans-polyprenyl-1,4-benzoquinol. 2-Polyprenyl-6-methoxyphenol + Oxygen <=> 2-Methoxy-6-all-trans-polyprenyl-1,4-benzoquinol + H2O (R12658, EC 1.14.13.-). Catalysed by 2-octaprenyl-6-methoxyphenol hydroxylase: HG718_13725.
7. 2-Methoxy-6-all-trans-polyprenyl-1,4-benzoquinol <=> 5-Methoxy-2-methyl-3-(all-trans-polyprenyl)benzene-1,4-diol. S-Adenosyl-L-methionine + 2-Methoxy-6-all-trans-polyprenyl-1,4-benzoquinol <=> S-Adenosyl-L-homocysteine + 5-Methoxy-2-methyl-3-(all-trans-polyprenyl)benzene-1,4-diol (R09737, EC 2.1.1.201). Catalysed by demethylmenaquinone methyltransferase / 2-methoxy-6-polyprenyl-1,4-benzoquinol methylase: ubiE (HG718_12985).
8. 5-Methoxy-2-methyl-3-(all-trans-polyprenyl)benzene-1,4-diol <=> 3-Demethylubiquinol. 5-Methoxy-2-methyl-3-(all-trans-polyprenyl)benzene-1,4-diol + Reduced acceptor + Oxygen <=> 3-Demethylubiquinol + Acceptor + H2O (R12067, EC 1.14.99.60). Catalysed by 3-demethoxyubiquinol 3-hydroxylase: HG718_00390.
9. 3-Demethylubiquinol <=> Ubiquinol. S-Adenosyl-L-methionine + 3-Demethylubiquinol <=> S-Adenosyl-L-homocysteine + Ubiquinol (R12657, EC 2.1.1.64). Catalysed by 2-polyprenyl-6-hydroxyphenyl methylase / 3-demethylubiquinone-9 3-methyltransferase: ubiG.

Thiamine biosynthesis, prokaryotes, AIR (+ DXP/tyrosine) => TMP/TPP (module M00127, partly present)
1. Sulfur-carrier protein <=> Adenylyl-[sulfur-carrier protein]. Reaction R07459. No gene is listed for this step.
2. Adenylyl-[sulfur-carrier protein] <=> Thiocarboxy-[sulfur-carrier protein]. Reaction R07461. No gene is listed for this step.
3. New starting compound: L-Tyrosine <=> Iminoglycine. Reaction R10246. No gene is listed for this step.
4. 1-Deoxy-D-xylulose 5-phosphate + Iminoglycine + Thiocarboxy-[sulfur-carrier protein] <=> 2-[(2R,5Z)-2-Carboxy-4-methylthiazol-5(2H)-ylidene]ethyl phosphate. 1-Deoxy-D-xylulose 5-phosphate + Iminoglycine + Thiocarboxy-[sulfur-carrier protein] <=> 2-[(2R,5Z)-2-Carboxy-4-methylthiazol-5(2H)-ylidene]ethyl phosphate + Sulfur-carrier protein + 2 H2O (R10247, EC 2.8.1.10). Catalysed by thiazole synthase: HG718_08075.
